Reactions with no subsystem in Gardnerella vaginalis 284V
Subsystem of 698950.3 (emmamglass/Gardnerella_Pangenome), a genome-scale metabolic model of Gardnerella vaginalis 284V. It holds 101 reactions and 68 genes.
Identifiers like gvh:HMPREF9231_0993 are KEGG genes, often of other species, which seem to stand in for this genome's matching genes.

- 14 Farnesylfarnesylgeraniol + 37 1-4-Dihydroxy-2-naphthoate <-> 47 2dmmq7 + 27 CO2 + 14 PPi + 135 H+ in the cytosol. R05617_c, encoded by gvh:HMPREF9231_0993.
- Protein asparagine + Oligosaccharide-PP-Dol <-> Glycoprotein with the oligosaccharide chain attached by N-glycosyl linkage to protein L-asparagine + Dolichyl diphosphate in the cytosol. Dolichyl-Diphosphooligosaccharide:Protein-L-Asparagine Oligopolysaccharidotransferase (EC 2.4.1.119, 2.4.99.18), encoded by ndv:NDEV_0103.
- [tRNA(Ile2)]-cytidine34 + L-Lysine + ATP <-> [tRNA(Ile2)]-lysidine34 + H2O + PPi + AMP in the cytosol. L-lysine:[tRNA(Ile2)]-cytidine34 ligase (AMP-forming) (EC 6.3.4.19), encoded by gvg:HMPREF0421_20440.
- 1,2-Diacyl-3-O-(alpha-D-glucopyranosyl)-sn-glycerol + UDP-glucose <-> Glcalpha1->2Glcalpha1->3acyl2Gro + UDP in the cytosol. Udp-Glucose:1,2-Diacyl-3-O-(Alpha-D-Glucopyranosyl)-Sn-Glycerol (1->2) Glucosyltransferase (EC 2.4.1.208), encoded by fma:FMG_0874.
- dTDPglucose <-> dTDP-galactose in the cytosol. dTDPglucose 4-epimerase (EC 5.1.3.2), encoded by gvg:HMPREF0421_21174 or con:TQ29_09885.
- Adenosine 3-5-bisphosphate + H2O -> Phosphate + AMP in the cytosol. 3'(2'),5'-BISPHOSPHATE-NUCLEOTIDASE-RXN (EC 3.1.3.7), encoded by gvg:HMPREF0421_20492 or dal:Dalk_2742 or kst:KSMBR1_2007.
- Base Q + tRNA guanine <-> tRNA queuine + Guanine in the cytosol. tRNA-guanine:queuine tRNA-ribosyltransferase (EC 2.4.2.29), encoded by gvh:HMPREF9231_0066.
- 2-Dehydro-D-galactonate + NADP <-> 2,5-diketo-D-gluconate + NADPH + H+ in the cytosol. 2-dehydro-L-idonate:NADP+ 5-oxidoreductase (EC 1.1.1.274), encoded by gvg:HMPREF0421_20375.
- 2 GTP <-> cdiGMP + 2 PPi + 2 H+ in the cytosol. Pled (EC 2.7.7.65), encoded by gba:J421_2715 or cap:CLDAP_13880 or bsed:DN745_08300 or bmx:BMS_2753 or pcay:FRD00_28285 or mbu:Mbur_1899.
- UDP-L-arabinofuranose <-> UDP-L-arabinose in the cytosol. Os03g0599800 protein (EC 5.4.99.30), encoded by gvg:HMPREF0421_20414 or lacy:A4V08_23345.
- tRNA precursor + ATP + 2 CTP <-> tRNA with a 3' CCA end + 3 PPi in the cytosol. CTP,CTP,ATP:tRNA cytidylyl,cytidylyl,adenylyltransferase (EC 2.7.7.72), encoded by chu:CHU_2535.
- tRNA with a 3' CC + ATP <-> PPi + H+ + tRNA with a 3' CCA end in the cytosol. ATP:tRNA adenylyltransferase (EC 2.7.7.72), encoded by chu:CHU_2535.
- CTP + tRNA precursor <-> tRNA with a 3' cytidine + PPi in the cytosol. CTP:tRNA cytidylyltransferase (EC 2.7.7.72), encoded by chu:CHU_2535.
- CTP + tRNA with a 3' cytidine <-> tRNA with a 3' CC + PPi + H+ in the cytosol. CTP:tRNA cytidylyltransferase (EC 2.7.7.72), encoded by chu:CHU_2535.
- Monocarboxylic acid amide + H2O <-> Carboxylic acid + NH3 in the cytosol. Monocarboxylic acid amide amidohydrolase (EC 3.5.1.4), encoded by lagg:B0E33_10030 or vei:Veis_0353.
- NADP + 6-O-phosphonato-alpha-D-glucopyranose <-> NADPH + H+ + 6-phospho-D-glucono-1-5-lactone in the cytosol. Glucose 6-Phosphate Dehydrogenase (G6P-A) (EC 1.1.1.49), encoded by gvg:HMPREF0421_21326.
- 2-Oxobutyrate + 2-Hydroxyethyl-ThPP <-> 2-Aceto-2-hydroxybutanoate + TPP in the cytosol. (S)-2-Aceto-2-hydroxybutanoate pyruvate-lyase (carboxylating) (EC 2.2.1.6), encoded by gvh:HMPREF9231_0674.
- 2-Hydroxyethyl-ThPP + Pyruvate <-> (2S)-2-hydroxy-2-methyl-3-oxobutanoate + TPP in the cytosol. (S)-2-Acetolactate pyruvate-lyase (carboxylating) (EC 2.2.1.6), encoded by gvh:HMPREF9231_0674.
- Pyruvate + 2-Hydroxyethyl-ThPP <-> TPP + ALCTT in the cytosol. 2-Acetolactate pyruvate-lyase (carboxylating) (EC 2.2.1.6), encoded by gvh:HMPREF9231_0674.
- Holo-[carboxylase] + ATP + H2CO3 <-> Carboxybiotin-carboxyl-carrier protein + ADP + Phosphate + H+ in the cytosol. biotin carboxylase (EC 6.3.4.14), encoded by gvh:HMPREF9231_0303.
- Selenomethionine + H2O + ATP <-> Se-Adenosylselenomethionine + Phosphate + PPi + H+ in the cytosol. Atp:L-Selenomethione S-Adenosyltransferase (EC 2.5.1.6), encoded by gvh:HMPREF9231_0802.
- Acyl-[acyl-carrier protein] + 1-Acyl-sn-glycerol 3-phosphate <-> 1,2-diacyl-sn-glycerol 3-phosphate + ACP in the cytosol. acyl-ACP:1-acyl-sn-glycerol-3-phosphate 2-O-acyltransferase (EC 2.3.1.51), encoded by gvg:HMPREF0421_20601 or aey:CDG81_06980.
- H2O <-> 1,2-diacyl-sn-glycerol 3-phosphate in the cytosol. glycoprotein-phosphatidylinositol phosphatidohydrolase (EC 3.1.4.50), no gene assigned.
- Glycerol-3-phosphate + Myristoyl-ACP <-> 1-tetradecanoyl-sn-glycerol 3-phosphate + ACP in the cytosol. glycerol-3-phosphate acyltransferase (C14:0) (EC 2.3.1.15), no gene assigned.
- 18 H+ + 15 Butyryl-ACP + 4 Malonyl-acyl-carrierprotein- <-> 4 CO2 + 4 3-Oxohexanoyl-[acp] + 15 ACP in the cytosol. Butyryl [Acyl Carrier Protein] Malonyl [Acyl Carrier Protein] C Acyltransferase Decarboxylating, no gene assigned.
- 1-tetradecanoyl-sn-glycerol 3-phosphate + H+ + Myristoyl-ACP <-> 1,2-ditetradecanoyl-sn-glycerol 3-phosphate + ACP in the cytosol. 1-tetradecanoyl-sn-glycerol 3-phosphate O-acyltransferase (n-C14:0) (EC 2.3.1.51), no gene assigned.
- ATP + ocdca + ACP <-> PPi + AMP in the cytosol. rxn45209_c, no gene assigned.
- CDP-1,2-ditetradecanoylglycerol + H2O <-> 1,2-ditetradecanoyl-sn-glycerol 3-phosphate + CMP + H+ in the cytosol. CDP-Diacylglycerol pyrophostatase (n-C14:0) (EC 3.6.1.26), no gene assigned.
- 1,2-Diacyl-sn-glycerol ditetradecanoyl + ATP <-> ADP + 1,2-ditetradecanoyl-sn-glycerol 3-phosphate in the cytosol. diacylglycerol kinase (n-C14:0) (EC 2.7.1.107), no gene assigned.
- N-Acetylmuramoyl-Ala + H2O <-> N-Acetyl-D-muramoate + L-Alanine in the cytosol. N-Acetylmuramoyl-Ala amidohydrolase (EC 3.5.1.28), encoded by aur:HMPREF9243_1865 or aft:BBF96_05200 or lagl:BEN83_03485 or cth:Cthe_0605.
- 0.4928 L-Glutamate + 0.7723 Glycine + 0.5051 L-Alanine + 0.6114 L-Lysine + 0.2801 L-Aspartate + 0.3653 L-Arginine + 0.4928 L-Glutamine + 0.4091 L-Serine + 0.2145 L-Methionine + 0.1028 L-Tryptophan + 0.3329 L-Phenylalanine + 0.2097 L-Tyrosine + 0.1073 L-Cysteine + 0.6555 L-Leucine + 0.1546 L-Histidine + 0.3041 L-Proline + 0.2801 L-Asparagine + 0.5807 L-Valine + 0.3526 L-Threonine + 0.5107 L-Isoleucine <-> Protein in the cytosol. Protein synthesis (B. subtilis), no gene assigned.
- Protein <-> L-Glutamyl-tRNA-Glu in the cytosol. rxn05787, no gene assigned.
- 33 ATP + 26 L-Glutamate + 12 tRNA-Glu <-> 22 PPi + 43 AMP + 39 H+ + 6 L-Glutamyl-tRNA-Glu in the cytosol. L Glutamate Trna Glu Ligase Amp Forming, no gene assigned.
- ATP + L-Glutamate <-> PPi + AMP + L-Glutamyl-tRNA-Glu in the cytosol. Glutamyl-tRNA synthetase, mitochondrial, no gene assigned.
- 0.5 L-Alanine + 0.25 L-Arginine + 0.5 L-Asparagine + 0.5 L-Aspartate + 0.05 L-Cysteine + 0.25 L-Glutamine + 0.5 L-Glutamate + 0.5 Glycine + 0.05 L-Histidine + 0.5 L-Isoleucine + 0.5 L-Leucine + 0.5 L-Lysine + 0.25 L-Methionine + 0.5 L-Phenylalanine + 0.25 L-Proline + 0.5 L-Serine + 0.5 L-Threonine + 0.05 L-Tryptophan + 0.25 L-Tyrosine + 0.5 L-Valine + H2O + 20 ATP -> Protein biosynthesis + 20 ADP + 20 Phosphate in the cytosol. Protein biosynthesis, no gene assigned.
- 0.4 Protein biosynthesis + 0.15 RNA transcription + 0.05 DNA replication + 0.05 Lipid + 0.2 Cofactor Pool + 20 H2O + 20 ATP -> Biomass + 20 ADP + 20 Phosphate in the cytosol. Biomass Reaction, no gene assigned.
- Cyanoglycoside + H2O <-> Cyanohydrin + D-Glucose in the cytosol. Cyanoglycoside glucohydrolase (EC 3.2.1.21), encoded by noa:BKM31_32915.
- D-Glucose + Galactose -> LACT + H2O in the cytosol. B-Galactosidase (EC 3.2.1.108, 3.2.1.23), encoded by alus:STSP2_02529 or gvg:HMPREF0421_20100 or bbp:BBPR_0482.
- Se-Adenosylselenohomocysteine + H2O <-> Selenohomocysteine + Adenosine in the cytosol. Se-Adenosylselenohomocysteine hydrolase (EC 3.3.1.1), encoded by gvg:HMPREF0421_20382.
- Adenylylselenate + ATP <-> 3'-Phosphoadenylylselenate + ADP + H+ in the cytosol. ATP:adenylylsulfate 3'-phosphotransferase (EC 2.7.1.25), encoded by aol:S58_11700 or gak:X907_0578 or abq:ABAZ39_06030 or rpe:RPE_1761.
- H2O + Melibiose <-> Galactose + ALPHA-D-GLUCOSE in the cytosol. Melibiose Galactohydrolase (Glc-A), encoded by bcor:BCOR_0138.
- 2 H2O + Dextrin <-> 2 ALPHA-D-GLUCOSE in the cytosol. Isomaltase (EC 3.2.1.10), encoded by gvh:HMPREF9231_0082.
- H2O + Dextrin <-> ALPHA-D-GLUCOSE in the cytosol. R06199 (EC 3.2.1.10, 3.2.1.3), encoded by gvh:HMPREF9231_0082.
- Glycodeoxycholate + H2O <-> Deoxycholate + Glycine in the cytosol. Glycodeoxycholate amidohydrolase (EC 3.5.1.24), encoded by metg:HT051_02635.
- AH2 + tRNA containing s2U + Glycine + 5-Formyltetrahydrofolate <-> A + tRNA containing cnm5s2U + H2O + Tetrahydrofolate in the cytosol. tRNA uridine 5-carboxymethylaminomethyl modification, encoded by drm:Dred_3324 or lrm:LRC_19570 or saly:E8E00_13815.
- H2O + NAD + L-Threonine <-> NADH + Acetate + Glycine + 2 H+ in the cytosol. Threonine dehydrogenase, no gene assigned.
- H2S2O3 + O-Acetyl-L-serine + trdrd <-> Sulfite + Acetate + H+ + L-Cysteine + trdox in the cytosol. O3-Acetyl-L-serine acetate-lyase (adding hydrogen sulfide) (EC 2.5.1.47, 2.5.1.49), encoded by pfla:Pflav_073950 or gvh:HMPREF9231_0553.
- L-Cysteine -> L-Serine in the cytosol. R02818, no gene assigned.
- tRNA(Sec) + ATP + L-Serine <-> L-Seryl-tRNA(Sec) + 2 ADP + PPi + AMP in the cytosol. L-serine:tRNASec ligase (AMP-forming) (EC 6.1.1.11), encoded by gvg:HMPREF0421_20415.
- L-Serine + 0.01 CDP-diacylglycerol <-> CMP + H+ + 0.01 ps_BS in the cytosol. Phosphatidylserine Synthase, Yeast-Specific, no gene assigned.
- L-Cysteine + Dethiobiotin -> L-Alanine + 2 H+ + BIOT in the cytosol. biotin synthase (ala-L producing), no gene assigned.
- 0.005 ABEE + 0.005 Na+ + 0.005 Fe2+ + 0.005 K+ + 0.005 BIOT + 0.005 PAN + 0.005 Pyridoxol + 0.005 Folate + 0.005 Nicotinamide + 0.005 Riboflavin + 0.005 Thiamin + 0.005 Co2+ + 0.005 Mn2+ + 0.005 Mg + 0.005 Ca2+ + 0.005 Cl- + 0.005 Acetyl-CoA + 0.0005 CoA + 0.0005 FAD + 0.005 NAD + 0.005 NADH + 0.005 NADP + 0.005 NADPH + 0.005 ATP + 0.005 ADP + 0.5 Phosphate + 0.005 PPi + 0.005 GTP + 0.005 GDP -> Cofactor Pool in the cytosol. Cofactor Pool, no gene assigned.
- Taurodeoxycholate + H2O <-> Taurine + Deoxycholate in the cytosol. Taurodeoxycholate amidohydrolase (EC 3.5.1.24), encoded by metg:HT051_02635.
- 2 Amylose <-> Starch in the cytosol. 1,4-alpha-glucan branching enzyme / starch branching enzyme class II (SBE2-1) (EC 2.4.1.18), encoded by gvh:HMPREF9231_0586.
- H2O + Starch <-> Maltose in the cytosol. [matodextrin has been excluded, C unbalanced]beta-amylase (BMY1) / 1,4-alpha-D-glucan maltohydrolase (EC 3.2.1.2), encoded by gvg:HMPREF0421_20224 or gvh:HMPREF9231_1307 or gvg:HMPREF0421_20921 or gvh:HMPREF9231_0972.
- Starch <-> Dextrin in the cytosol. Alpha-Amylase, Amy3, Putative / 1,4-Alpha-D-Glucan Glucanohydrolase, Putative (EC 3.2.1.1), encoded by gvh:HMPREF9231_1307 or gvh:HMPREF9231_0972.
- 50 ATP + 50 Glucose-1-phosphate <-> 50 ADP + 50 PPi + Starch in the cytosol. ADP Glucose Pyrophosphorylase (EC 2.7.7.27), no gene assigned.
- DNA 5'-phosphate + NAD <-> DNA + AMP + Nicotinamide ribonucleotide in the cytosol. (Deoxyribonucleotide)n:5'-phospho-(deoxyribonucleotide)m ligase (AMP-forming, NMN-forming) (EC 6.5.1.2), encoded by gvg:HMPREF0421_20836 or rum:CK1_05510.
- DNA 5'-phosphate + ATP <-> PPi + AMP + DNA in the cytosol. (Deoxyribonucleotide)n:5'-phospho-(deoxyribonucleotide)m ligase (AMP-forming) (EC 6.5.1.1), encoded by pek:FFJ24_021275.
- ATP + D-Fructose <-> ADP + H+ + D-fructose-6-phosphate in the cytosol. Fructokinase (EC 2.7.1.1, 2.7.1.4), encoded by gvh:HMPREF9231_0350.
- 9 ATP + 2 Mevalonic acid -> 9 5-phosphomevalonate + 9 ADP + 11 H+ in the cytosol. Atp R Mevalonate 5 Phosphotransferase, encoded by gvh:HMPREF9231_0383.
- H2O + NAD + UDP-glucose -> UDPglucuronate + NADH + 4 H+ in the cytosol. Udp Glucose Nad 6 Oxidoreductase, encoded by sst:SSUST3_0748.
- UDP-glucose <-> Cellulose + UDP in the cytosol. Cellulose Synthase (Udp-Forming) (EC 2.4.1.12), encoded by abi:Aboo_0753.
- ATP + N-Acetyl-beta-D-glucosamine <-> 2-acetamido-2-deoxy-1-O-phosphonato-alpha-D-glucopyranose + ADP + H+ in the cytosol. ATP:N-acetyl-D-glucosamine 1-phosphotransferase (EC 2.7.1.162), encoded by mro:MROS_1678.
- 0.5 CTP + 0.5 UTP + 2 ATP + 0.5 GTP + H2O -> RNA transcription + 2 ADP + 2 Phosphate + PPi in the cytosol. RNA transcription, no gene assigned.
- Dihydromonacolin L -> 11 NADPH + S-Adenosyl-L-methionine + Acetyl-CoA + 10 H+ + 8 Malonyl-CoA in the cytosol. acyl-CoA:malonyl-CoA C-acyltransferase (decarboxylating, oxoacyl- (EC 2.3.1.161), no gene assigned.
- S-Adenosyl-L-methionine + rRNA <-> rRNA containing N2-methylguanine + S-Adenosyl-homocysteine in the cytosol. S-adenosyl-L-methionine:rRNA (guanine-N2-)-methyltransferase (EC 2.1.1.171, 2.1.1.172, 2.1.1.173), encoded by gvh:HMPREF9231_0392 or lxy:O159_26620 or gvg:HMPREF0421_20525 or dsf:UWK_00711.
- S-Adenosyl-L-methionine + tRNA guanine <-> tRNA containing N1-methylguanine + S-Adenosyl-homocysteine + H+ in the cytosol. S-Adenosyl-L-methionine:tRNA (guanine-N1-)-methyltransferase, encoded by gvh:HMPREF9231_0393.
- 8 Ubiquinone-8 + 8 H2O + ATP + 8 NAD + 9 CoA + ocdca <-> 8 Ubiquinol-8 + 8 NADH + PPi + AMP + 9 Acetyl-CoA + 9 H+ in the cytosol. Fatty acid oxidation (octadecanoate:ubiquinone), no gene assigned.
- 8 FADH2 + 8 NADH + PPi + AMP + 9 Acetyl-CoA + 9 H+ -> 8 H2O + ATP + 8 NAD + 9 CoA + 8 FAD + ocdca in the cytosol. Fatty acid oxidation (octadecanoate), no gene assigned.
- 1,2-dioctadecanoyl-sn-glycerol 3-phosphate + H2O <-> 1-octadecanoyl-sn-glycerol 3-phosphate + 2 H+ + ocdca in the cytosol. Phospholipase A2 (phosphatidate, n-C18:0) (periplasm) (EC 3.1.1.4), no gene assigned.
- Acetyl-CoA + 3-Methyl-2-oxobutanoate -> CoA + 2-Isopropylmalate in the cytosol. 2-ISOPROPYLMALATESYN-RXN, no gene assigned.
- 2-Isopropylmalate + NAD -> NADH + CO2 + 4MOP in the cytosol. 3-isopropylmalate dehydrogenase, no gene assigned.
- CDP-1,2-ditetradecanoylglycerol + Glycerol-3-phosphate <-> Phosphatidylglycerophosphate ditetradecanoyl + CMP in the cytosol. Phosphatidylglycerol synthase (n-C14:0) (EC 2.7.8.5), no gene assigned.
- 0.005 Diglucosyl-1,2 dimyristoylglycerol + 0.005 Phosphatidylglycerophosphate ditetradecanoyl + 0.005 Phosphatidylglycerophosphate dihexadecanoyl + 0.005 Phosphatidylglycerol dioctadecanoyl + 0.005 Diglucosyl-1,2 dipalmitoylglycerol + 0.005 Monoglucosyl-1,2 dipalmitoylglycerol + 0.005 Monoglucosyl-1,2 dimyristoylglycerol -> Lipid in the cytosol. Lipid composition, no gene assigned.
- 30 UDP-N-acetyl-D-galactosamine + H2O + 30 UDP-glucose <-> tcam + 30 UDP + 30 H+ + 30 UMP in the cytosol. TECA4S, no gene assigned.
- 30 H2O + 30 UDP-glucose + 30 UDP-N-acetyl-D-galactosamine <-> tcam + 30 UDP + 60 H+ + 30 UMP in the cytosol. Minor Teichoic Acid Synthesis (N=30), no gene assigned.
- Cycloartenol <-> Zymosterol in the cytosol. rxn06477, no gene assigned.
- 2 CO2 + Zymosterol -> 6 NADPH + 6 O2 + 6 H+ in the cytosol. rxn03190 (EC 1.1.1.170, 1.1.1.270, 1.14.13.72), no gene assigned.
- GSH + 2-(S-Glutathionyl)acetyl chloride <-> 2-(S-Glutathionyl)acetyl glutathione in the cytosol. 2-(S-Glutathionyl)acetyl chloride:glutathione R-transferase (EC 2.5.1.18), no gene assigned.
- L-Glutamine + Chorismate -> Pyruvate + L-Glutamate + H+ + ABEE in the cytosol. para-aminobenzoate synthetase component II, no gene assigned.
- 2 H2O + 2 Urea -> 2 CO2 + 3 NH3 in the cytosol. Urea Amidohydrolase, no gene assigned.
- dATP + 0.5 dCTP + TTP + 0.5 dGTP + 4 ATP + H2O -> DNA replication + 4 ADP + 4 Phosphate + PPi in the cytosol. DNA replication, no gene assigned.
- CDP-1,2-dihexadecanoylglycerol + Glycerol-3-phosphate <-> Phosphatidylglycerophosphate dihexadecanoyl + CMP in the cytosol. Phosphatidylglycerol synthase (n-C16:0) (EC 2.7.8.5), no gene assigned.
- UDP-glucose + 1,2-Diacyl-sn-glycerol ditetradecanoyl <-> Monoglucosyl-1,2 dimyristoylglycerol + UDP in the cytosol. myristoyl-UDP-glucosyltransferase (monoglucosyl), no gene assigned.
- UDP-glucose + Monoglucosyl-1,2 dimyristoylglycerol <-> UDP + Diglucosyl-1,2 dimyristoylglycerol in the cytosol. myristoyl-UDP-glucosyltransferase (diglucosyl), no gene assigned.
- H2O -> L-Serine in the cytosol. rxn07060 (EC 3.2.1.110), no gene assigned.
- Homocysteine <-> 2-Aminobut-2-enoate + H+ + H2S in the cytosol. L-homocysteine hydrogen-sulfide-lyase (EC 4.4.1.2), no gene assigned.
- NAD + L-Lysine -> NADH + NH3 + 2 H+ + delta1-Piperideine-6-L-carboxylate in the cytosol. Lysdh (EC 1.4.1.18), no gene assigned.
- delta1-Piperideine-6-L-carboxylate + NADP -> Dihydrodipicolinate + NADPH + H+ in the cytosol. dihydrodipicolinate reductase, no gene assigned.
- Dihydrodipicolinate -> Pyruvate + L-Aspartate4-semialdehyde in the cytosol. DIHYDRODIPICSYN-RXN, no gene assigned.
- Cytidine -> L-Cysteine + 2-Aminobut-2-enoate in the cytosol. L-cystathionine cysteine-lyase (EC 4.4.1.1), no gene assigned.
- L-Inositol + CDP-1,2-dihexadecanoylglycerol <-> CMP + H+ + 1-Phosphatidyl-myo-inositol in the cytosol. CDP diacylglycerol inositon 3-phosphatidyltransferase, no gene assigned.
- H2O + 1-Phosphatidyl-myo-inositol <-> 1,2-Diacyl-sn-glycerol dihexadecanoyl + H+ + Inositol 1-phosphate in the cytosol. phospholipase C, no gene assigned.
- UDP-glucose + 1,2-Diacyl-sn-glycerol dihexadecanoyl <-> UDP + Monoglucosyl-1,2 dipalmitoylglycerol in the cytosol. palmitoyl-UDP-glucosyltransferase (monoglucosyl), no gene assigned.
- Monoglucosyl-1,2 dipalmitoylglycerol + UDP-glucose <-> Diglucosyl-1,2 dipalmitoylglycerol + UDP in the cytosol. palmitoyl-UDP-glucosyltransferase (diglucosyl), no gene assigned.
- 3 NADPH + 3 O2 + 2 H+ + Mg-Protoporphyrin IX 13-monomethyl ester <-> 5 H2O + 3 NADP + Divinylprotochlorophyllide in the cytosol. Magnesium-Protoporphyrin Ix Monomethyl Ester (Oxidative) Cyclase (EC 1.14.13.81), no gene assigned.
- cardiolipin tetraoctadecanoyl + H2O <-> Phosphatidylglycerol dioctadecanoyl + 1,2-dioctadecanoyl-sn-glycerol 3-phosphate in the cytosol. cardiolipin hydrolase (periplasm, n-C18:0), no gene assigned.
- 2 Phosphatidylglycerol dioctadecanoyl <-> Glycerol + cardiolipin tetraoctadecanoyl in the cytosol. cardiolipin synthase (periplasmic, n-C18:0), no gene assigned.
- NAD + 2 Formate + 2 Oxidized-ferredoxins <-> NADH + 2 CO2 + H+ + 2 Reduced-ferredoxins in the cytosol. rxn41785_c (EC 1.17.1.11), no gene assigned.
- 40 H2O + 40 ATP + N2 + 12 Reduced-ferredoxins <-> 40 ADP + 40 Phosphate + 2 NH3 + 26 H+ + 3 H2 + 12 Oxidized-ferredoxins in the cytosol. rxn41598_c (EC 1.18.6.2), no gene assigned.